Pathway: Biosynthesis of cofactors - Plesiomonas shigelloides (part 2 of 2)
KEGG pathway pshi01240
Organism: Plesiomonas shigelloides (Prokaryotes > Bacteria > Enterobacteria > Plesiomonas)
Derived from the reference map by orthology, which does not show that the pathway is active here.
Only part of this genome's gene assignments is listed here.

Pyridoxal phosphate biosynthesis, erythrose-4P => pyridoxal-P (module M00124, complete in this genome)
7. Pyridoxine phosphate => Pyridoxal phosphate. Pyridoxine phosphate + Oxygen <=> Hydrogen peroxide + Pyridoxal phosphate (R00278, EC 1.4.3.5). Catalysed by pyridoxamine 5'-phosphate oxidase: pdxH (SAMEA2665130_0513).

De novo pyrimidine biosynthesis, glutamine (+ PRPP) => UMP (module M00051, complete in this genome)
1. L-Glutamine => Carbamoyl phosphate. 2 ATP + L-Glutamine + HCO3- + H2O <=> 2 ADP + Orthophosphate + L-Glutamate + Carbamoyl phosphate (R00575, EC 6.3.5.5). Catalysed by carbamoyl-phosphate synthase large subunit: carB (SAMEA2665130_2577); carbamoyl-phosphate synthase small subunit: carA (SAMEA2665130_2578).
2. Carbamoyl phosphate => N-Carbamoyl-L-aspartate. Carbamoyl phosphate + L-Aspartate <=> Orthophosphate + N-Carbamoyl-L-aspartate (R01397, EC 2.1.3.2). Catalysed by aspartate carbamoyltransferase catalytic subunit: pyrB (SAMEA2665130_0479); aspartate carbamoyltransferase regulatory subunit: pyrI (SAMEA2665130_0478).
3. N-Carbamoyl-L-aspartate => (S)-Dihydroorotate. (S)-Dihydroorotate + H2O <=> N-Carbamoyl-L-aspartate (R01993, EC 3.5.2.3). Catalysed by dihydroorotase: allB (SAMEA2665130_1837).
4. (S)-Dihydroorotate => Orotate. (S)-Dihydroorotate + Quinone <=> Orotate + Hydroquinone (R01868, EC 1.3.5.2). Catalysed by dihydroorotate dehydrogenase: pyrD (SAMEA2665130_1943).
5. Orotate + 5-Phospho-alpha-D-ribose 1-diphosphate => Orotidine 5'-phosphate. Orotidine 5'-phosphate + Diphosphate <=> Orotate + 5-Phospho-alpha-D-ribose 1-diphosphate (R01870, EC 2.4.2.10). Catalysed by orotate phosphoribosyltransferase: pyrE (SAMEA2665130_2907).
6. Orotidine 5'-phosphate => UMP. Orotidine 5'-phosphate <=> UMP + CO2 (R00965, EC 4.1.1.23). Catalysed by orotidine-5'-phosphate decarboxylase: pyrF (SAMEA2665130_1979).

Pyrimidine ribonucleotide biosynthesis, UMP => UDP/UTP,CDP/CTP (module M00052, complete in this genome)
1. UMP <=> UDP. ATP + UMP <=> ADP + UDP (R00158, EC 2.7.4.22). Catalysed by uridylate kinase: pyrH (SAMEA2665130_2488).
2. UDP <=> UTP. ATP + UDP <=> ADP + UTP (R00156, EC 2.7.4.6). Catalysed by nucleoside-diphosphate kinase: ndk (SAMEA2665130_0573).
3. UTP => CTP. ATP + UTP + Ammonia <=> ADP + Orthophosphate + CTP (R00571, EC 6.3.4.2). Catalysed by CTP synthase: pyrG (SAMEA2665130_2350). Alternatively: ATP + UTP + L-Glutamine + H2O <=> ADP + Orthophosphate + CTP + L-Glutamate (R00573, EC 6.3.4.2). Catalysed by CTP synthase: pyrG.
4. CTP <=> CDP. ATP + CDP <=> ADP + CTP (R00570, EC 2.7.4.6). Catalysed by nucleoside-diphosphate kinase: ndk.

NAD biosynthesis, aspartate => quinolinate => NAD (module M00115, complete in this genome)
1. L-Aspartate => Iminoaspartate. L-Aspartate + Oxygen <=> Iminoaspartate + Hydrogen peroxide (R00481, EC 1.4.3.16). Catalysed by L-aspartate oxidase: nadB (SAMEA2665130_2366).
2. Iminoaspartate => Quinolinate. Quinolinate + 2 H2O + Orthophosphate <=> Iminoaspartate + Glycerone phosphate (R04292, EC 2.5.1.72). Catalysed by quinolinate synthase: nadA (SAMEA2665130_1345).
3. Quinolinate => Nicotinate D-ribonucleotide. Nicotinate D-ribonucleotide + Diphosphate + CO2 <=> Quinolinate + 5-Phospho-alpha-D-ribose 1-diphosphate (R03348, EC 2.4.2.19). Catalysed by nicotinate-nucleotide pyrophosphorylase (carboxylating): nadC (SAMEA2665130_0408).
4. Nicotinate D-ribonucleotide => Deamino-NAD+. ATP + Nicotinate D-ribonucleotide <=> Diphosphate + Deamino-NAD+ (R03005, EC 2.7.7.18). Catalysed by nicotinate-nucleotide adenylyltransferase: nadD (SAMEA2665130_2240).
5. Deamino-NAD+ => NAD+. ATP + Deamino-NAD+ + L-Glutamine + H2O <=> AMP + Diphosphate + NAD+ + L-Glutamate (R00257, EC 6.3.5.1). Catalysed by NAD+ synthase (glutamine-hydrolysing): nadE (SAMEA2665130_0596).

Pantothenate biosynthesis, valine/L-aspartate => pantothenate (module M00119, complete in this genome)
1. L-Valine <=> 3-Methyl-2-oxobutanoic acid. L-Valine + 2-Oxoglutarate <=> 3-Methyl-2-oxobutanoic acid + L-Glutamate (R01214, EC 2.6.1.42). Catalysed by branched-chain amino acid aminotransferase: ilvE (SAMEA2665130_0090).
2. 3-Methyl-2-oxobutanoic acid => 2-Dehydropantoate. 5,10-Methylenetetrahydrofolate + 3-Methyl-2-oxobutanoic acid + H2O <=> Tetrahydrofolate + 2-Dehydropantoate (R01226, EC 2.1.2.11). Catalysed by 3-methyl-2-oxobutanoate hydroxymethyltransferase: panB (SAMEA2665130_0438).
3. 2-Dehydropantoate => (R)-Pantoate. (R)-Pantoate + NADP+ <=> 2-Dehydropantoate + NADPH + H+ (R02472, EC 1.1.1.169). Catalysed by 2-dehydropantoate 2-reductase: panE (SAMEA2665130_2279).
4. New starting compound: L-Aspartate => beta-Alanine. L-Aspartate <=> beta-Alanine + CO2 (R00489, EC 4.1.1.11). Catalysed by aspartate 1-decarboxylase: panD (SAMEA2665130_0436).
5. (R)-Pantoate + beta-Alanine => Pantothenate. ATP + (R)-Pantoate + beta-Alanine <=> AMP + Diphosphate + Pantothenate (R02473, EC 6.3.2.1). Catalysed by pantoate--beta-alanine ligase: panC (SAMEA2665130_0437).

Coenzyme A biosynthesis, pantothenate => CoA (module M00120, complete in this genome)
1. Pantothenate => D-4'-Phosphopantothenate. ATP + Pantothenate <=> ADP + D-4'-Phosphopantothenate (R03018, EC 2.7.1.33). Catalysed by type I pantothenate kinase: coaA (SAMEA2665130_2799).
2. D-4'-Phosphopantothenate => (R)-4'-Phosphopantothenoyl-L-cysteine. CTP + D-4'-Phosphopantothenate + L-Cysteine <=> CMP + Diphosphate + (R)-4'-Phosphopantothenoyl-L-cysteine (R04231, EC 6.3.2.5). Catalysed by phosphopantothenoylcysteine decarboxylase / phosphopantothenate---cysteine ligase: coaBC (SAMEA2665130_2901).
3. (R)-4'-Phosphopantothenoyl-L-cysteine => Pantetheine 4'-phosphate. (R)-4'-Phosphopantothenoyl-L-cysteine <=> Pantetheine 4'-phosphate + CO2 (R03269, EC 4.1.1.36). Catalysed by phosphopantothenoylcysteine decarboxylase / phosphopantothenate---cysteine ligase: coaBC.
4. Pantetheine 4'-phosphate => Dephospho-CoA. ATP + Pantetheine 4'-phosphate <=> Diphosphate + Dephospho-CoA (R03035, EC 2.7.7.3). Catalysed by pantetheine-phosphate adenylyltransferase: coaD (SAMEA2665130_2895).
5. Dephospho-CoA => CoA. ATP + Dephospho-CoA <=> ADP + CoA (R00130, EC 2.7.1.24). Catalysed by dephospho-CoA kinase: coaE (SAMEA2665130_0401).

Biotin biosynthesis, pimeloyl-ACP/CoA => biotin (module M00123, complete in this genome)
1. Pimeloyl-[acyl-carrier protein] => 8-Amino-7-oxononanoate. Pimeloyl-[acyl-carrier protein] + L-Alanine <=> 8-Amino-7-oxononanoate + Acyl-carrier protein + CO2 (R10124, EC 2.3.1.47). Catalysed by 8-amino-7-oxononanoate synthase: bioF (SAMEA2665130_1581).
2. New starting compound: Pimeloyl-CoA => 8-Amino-7-oxononanoate. Pimeloyl-CoA + L-Alanine <=> 8-Amino-7-oxononanoate + CoA + CO2 (R03210, EC 2.3.1.47). Catalysed by 8-amino-7-oxononanoate synthase: bioF.
3. 8-Amino-7-oxononanoate => 7,8-Diaminononanoate. S-Adenosyl-L-methionine + 8-Amino-7-oxononanoate <=> S-Adenosyl-4-methylthio-2-oxobutanoate + 7,8-Diaminononanoate (R03231, EC 2.6.1.62). Catalysed by adenosylmethionine---8-amino-7-oxononanoate aminotransferase: bioA (SAMEA2665130_1583).
4. 7,8-Diaminononanoate => Dethiobiotin. ATP + 7,8-Diaminononanoate + CO2 <=> ADP + Orthophosphate + Dethiobiotin (R03182, EC 6.3.3.3). Catalysed by dethiobiotin synthetase: bioD1 (SAMEA2665130_1579).
5. Dethiobiotin => Biotin. Dethiobiotin + Sulfur donor + 2 S-Adenosyl-L-methionine + 2 e- + 2 H+ <=> Biotin + 2 L-Methionine + 2 5'-Deoxyadenosine (R01078, EC 2.8.1.6). Catalysed by biotin synthase: bioB (SAMEA2665130_1582).

Adenine ribonucleotide biosynthesis, IMP => ADP,ATP (module M00049, complete in this genome)
1. IMP => N6-(1,2-Dicarboxyethyl)-AMP. GTP + IMP + L-Aspartate <=> GDP + Orthophosphate + N6-(1,2-Dicarboxyethyl)-AMP (R01135, EC 6.3.4.4). Catalysed by adenylosuccinate synthase: purA (SAMEA2665130_2733).
2. N6-(1,2-Dicarboxyethyl)-AMP => AMP. N6-(1,2-Dicarboxyethyl)-AMP <=> Fumarate + AMP (R01083, EC 4.3.2.2). Catalysed by adenylosuccinate lyase: purB (SAMEA2665130_1667).
3. AMP => ADP. ATP + AMP <=> 2 ADP (R00127, EC 2.7.4.3). Catalysed by adenylate kinase: adk (SAMEA2665130_2043).
4. ADP => ATP. ATP + NDP <=> ADP + Nucleoside triphosphate (R00331, EC 2.7.4.6). Catalysed by nucleoside-diphosphate kinase: ndk.

C1-unit interconversion, prokaryotes (module M00140, complete in this genome)
1. Tetrahydrofolate => 5,10-Methylenetetrahydrofolate. 5,10-Methylenetetrahydrofolate + Glycine + H2O <=> Tetrahydrofolate + L-Serine (R00945, EC 2.1.2.1). Catalysed by glycine hydroxymethyltransferase: glyA (SAMEA2665130_0598).
2. 5,10-Methylenetetrahydrofolate <=> 5,10-Methenyltetrahydrofolate. 5,10-Methylenetetrahydrofolate + NADP+ <=> 5,10-Methenyltetrahydrofolate + NADPH (R01220, EC 1.5.1.5). Catalysed by methylenetetrahydrofolate dehydrogenase (NADP+) / methenyltetrahydrofolate cyclohydrolase: folD (SAMEA2665130_0954).
3. 5,10-Methenyltetrahydrofolate <=> 10-Formyltetrahydrofolate. 5,10-Methenyltetrahydrofolate + H2O <=> 10-Formyltetrahydrofolate + H+ (R01655, EC 3.5.4.9). Catalysed by methylenetetrahydrofolate dehydrogenase (NADP+) / methenyltetrahydrofolate cyclohydrolase: folD.
4. 10-Formyltetrahydrofolate => Tetrahydrofolate. Tetrahydrofolate + Formate + ATP <=> ADP + Orthophosphate + 10-Formyltetrahydrofolate (R00943, EC 6.3.4.3). Catalysed by formate--tetrahydrofolate ligase: fhs (SAMEA2665130_1161).

Lipoic acid biosynthesis, plants and bacteria, octanoyl-ACP => dihydrolipoyl-E2/H (module M00881, complete in this genome)
1. Octanoyl-[acp] => [Lipoyl-carrier protein E2]-N6-octanoyl-L-lysine. Octanoyl-[acp] + Lipoyl-carrier protein E2 <=> [Lipoyl-carrier protein E2]-N6-octanoyl-L-lysine + Acyl-carrier protein (R12427, EC 2.3.1.181). Catalysed by lipoyl(octanoyl) transferase: lipB (SAMEA2665130_2248).
2. [Lipoyl-carrier protein E2]-N6-octanoyl-L-lysine => Enzyme N6-(dihydrolipoyl)lysine. [Lipoyl-carrier protein E2]-N6-octanoyl-L-lysine + [Fe-S] cluster scaffold protein carrying a [4Fe-4S]2+ cluster + 2 S-Adenosyl-L-methionine + 2 Reduced [2Fe-2S] ferredoxin + 8 H+ <=> Enzyme N6-(dihydrolipoyl)lysine + [Fe-S] cluster scaffold protein + 2 Hydrogen sulfide + 4 Fe2+ + 2 L-Methionine + 2 5'-Deoxyadenosine + 2 Oxidized [2Fe-2S] ferredoxin (R12423, EC 2.8.1.8). Catalysed by lipoyl synthase: lipA (SAMEA2665130_2249).
3. From the substrate of step 1: Octanoyl-[acp] => [Glycine cleavage system H]-N6-octanoyl-L-lysine. Octanoyl-[acp] + Glycine cleavage system H <=> [Glycine cleavage system H]-N6-octanoyl-L-lysine + Acyl-carrier protein (R12428, EC 2.3.1.181). Catalysed by lipoyl(octanoyl) transferase: lipB.
4. [Glycine cleavage system H]-N6-octanoyl-L-lysine => Dihydrolipoylprotein. [Glycine cleavage system H]-N6-octanoyl-L-lysine + [Fe-S] cluster scaffold protein carrying a [4Fe-4S]2+ cluster + 2 S-Adenosyl-L-methionine + 2 Reduced [2Fe-2S] ferredoxin + 8 H+ <=> Dihydrolipoylprotein + [Fe-S] cluster scaffold protein + 2 Hydrogen sulfide + 4 Fe2+ + 2 L-Methionine + 2 5'-Deoxyadenosine + 2 Oxidized [2Fe-2S] ferredoxin (R12424, EC 2.8.1.8). Catalysed by lipoyl synthase: lipA.

Glutathione biosynthesis, glutamate => glutathione (module M00118, complete in this genome)
1. L-Glutamate => gamma-L-Glutamyl-L-cysteine. ATP + L-Glutamate + L-Cysteine <=> ADP + Orthophosphate + gamma-L-Glutamyl-L-cysteine (R00894, EC 6.3.2.2). Catalysed by glutamate---cysteine ligase: gshA (SAMEA2665130_2321).
2. gamma-L-Glutamyl-L-cysteine => Glutathione. ATP + gamma-L-Glutamyl-L-cysteine + Glycine <=> ADP + Orthophosphate + Glutathione (R00497, EC 6.3.2.3). Catalysed by glutathione synthase: gshB (SAMEA2665130_2506).

Ubiquinone biosynthesis, O2-independent, prokaryotes, chorismate (+ polyprenyl-PP) => ubiquinol (module M00989, partly present)
1. Chorismate <=> 4-Hydroxybenzoate. Reaction R01302 (ubiC), as in step 1 of module M00117.
2. 4-Hydroxybenzoate + all-trans-Polyprenyl diphosphate => 4-Hydroxy-3-polyprenylbenzoate. Reaction R05000 (ubiA), as in step 2 of module M00117.
3. 4-Hydroxy-3-polyprenylbenzoate => 2-Polyprenylphenol. Reaction R04985 (ubiD, pad1), as in step 3 of module M00117.
4. 2-Polyprenylphenol => 2-Polyprenyl-6-hydroxyphenol. 2-Polyprenylphenol + Prephenate + Acceptor <=> 2-Polyprenyl-6-hydroxyphenol + Phenylpyruvate + CO2 + Reduced acceptor (R13439, EC 1.97.1.15). Catalysed by 2-(all-trans-polyprenyl)phenol 6-hydroxylase (prephenate) UbiU: yhbU_3 (SAMEA2665130_2555); 2-(all-trans-polyprenyl)phenol 6-hydroxylase (prephenate) UbiV: SAMEA2665130_2556.
5. 2-Polyprenyl-6-hydroxyphenol => 2-Polyprenyl-6-methoxyphenol. Reaction R08769 (ubiG), as in step 5 of module M00117.
6. 2-Polyprenyl-6-methoxyphenol => 2-Methoxy-6-all-trans-polyprenyl-1,4-benzoquinol. 2-Polyprenyl-6-methoxyphenol + Prephenate + Acceptor <=> 2-Methoxy-6-all-trans-polyprenyl-1,4-benzoquinol + Phenylpyruvate + CO2 + Reduced acceptor (R13440, EC 1.97.1.15). Catalysed by 2-(all-trans-polyprenyl)phenol 6-hydroxylase (prephenate) UbiU: yhbU_3; 2-(all-trans-polyprenyl)phenol 6-hydroxylase (prephenate) UbiV: SAMEA2665130_2556.
7. 2-Methoxy-6-all-trans-polyprenyl-1,4-benzoquinol => 5-Methoxy-2-methyl-3-(all-trans-polyprenyl)benzene-1,4-diol. Reaction R09737 (ubiE), as in step 7 of module M00117.
8. 5-Methoxy-2-methyl-3-(all-trans-polyprenyl)benzene-1,4-diol => 3-Demethylubiquinol. 5-Methoxy-2-methyl-3-(all-trans-polyprenyl)benzene-1,4-diol + Prephenate + Acceptor <=> 3-Demethylubiquinol + Phenylpyruvate + CO2 + Reduced acceptor (R13441, EC 1.97.1.15). Catalysed by 2-(all-trans-polyprenyl)phenol 6-hydroxylase (prephenate) UbiU: yhbU_3; 2-(all-trans-polyprenyl)phenol 6-hydroxylase (prephenate) UbiV: SAMEA2665130_2556.
9. 3-Demethylubiquinol => Ubiquinol. Reaction R12657 (ubiG), as in step 9 of module M00117.

Molybdenum cofactor biosynthesis, GTP => molybdenum cofactor (module M00880, partly present)
1. GTP => (8S)-3',8-Cyclo-7,8-dihydroguanosine 5'-triphosphate. Reaction R09394.
2. (8S)-3',8-Cyclo-7,8-dihydroguanosine 5'-triphosphate => Precursor Z. (8S)-3',8-Cyclo-7,8-dihydroguanosine 5'-triphosphate + H2O <=> Precursor Z + Diphosphate (R11372, EC 4.6.1.17). Catalysed by cyclic pyranopterin monophosphate synthase: moaC (SAMEA2665130_1312).
3. Precursor Z => Molybdopterin. Precursor Z + 2 Thiocarboxy-[sulfur-carrier protein] <=> Molybdopterin + 2 Sulfur-carrier protein (R09395, EC 2.8.1.12). Catalysed by molybdopterin synthase catalytic subunit: moaE (SAMEA2665130_1314).
4. Molybdopterin => Adenylated molybdopterin. ATP + Molybdopterin <=> Diphosphate + Adenylated molybdopterin (R09726, EC 2.7.7.75). Catalysed by molybdopterin adenylyltransferase: moaB (SAMEA2665130_1311).
5. Adenylated molybdopterin => Molybdoenzyme molybdenum cofactor. Adenylated molybdopterin + Molybdate <=> Molybdoenzyme molybdenum cofactor + AMP + H2O (R09735, EC 2.10.1.1). Catalysed by molybdopterin molybdotransferase: moeA (SAMEA2665130_1319).

Further reactions
- Cob(II)yrinate a,c diamide => Adenosyl cobyrinate a,c diamide. 2 ATP + 2 Cob(II)yrinate a,c diamide + [Reduced NADPH---hemoprotein reductase] <=> 2 Triphosphate + 2 Adenosyl cobyrinate a,c diamide + [Oxidized NADPH---hemoprotein reductase] (R12184, EC 2.5.1.17). Catalysed by cob(I)alamin adenosyltransferase: btuR (SAMEA2665130_0606).
- Adenosyl cobyrinate a,c diamide => Adenosyl cobyrinate hexaamide. Adenosyl cobyrinate a,c diamide + 4 L-Glutamine + 4 ATP + 4 H2O <=> Adenosyl cobyrinate hexaamide + 4 L-Glutamate + 4 Orthophosphate + 4 ADP (R05225, EC 6.3.5.10). Catalysed by adenosylcobyric acid synthase: cobQ (SAMEA2665130_0605).
- Adenosyl cobyrinate hexaamide => Adenosyl cobinamide. ATP + Adenosyl cobyrinate hexaamide + (R)-1-Aminopropan-2-ol <=> ADP + Orthophosphate + Adenosyl cobinamide (R07302, EC 6.3.1.10). Catalysed by adenosylcobinamide-phosphate synthase: SAMEA2665130_2642.
- Adenosyl cobyrinate hexaamide => Adenosyl cobinamide phosphate. Adenosyl cobyrinate hexaamide + D-1-Aminopropan-2-ol O-phosphate + ATP <=> Adenosyl cobinamide phosphate + ADP + Orthophosphate (R06529, EC 6.3.1.10). Catalysed by adenosylcobinamide-phosphate synthase: SAMEA2665130_2642.
- Coproporphyrin III => Fe-coproporphyrin III. Fe-coproporphyrin III + 2 H+ <=> Coproporphyrin III + Fe2+ (R11329, EC 4.99.1.9). Catalysed by protoporphyrin/coproporphyrin ferrochelatase: hemH.
- D-Glucose 1-phosphate => UDP-glucose. UTP + D-Glucose 1-phosphate <=> Diphosphate + UDP-glucose (R00289, EC 2.7.7.9). Catalysed by UTP--glucose-1-phosphate uridylyltransferase: galU (SAMEA2665130_2085).
- UDP-glucose => UDP-glucuronate. UDP-glucose + H2O + 2 NAD+ <=> UDP-glucuronate + 2 NADH + 2 H+ (R00286, EC 1.1.1.22). Catalysed by UDPglucose 6-dehydrogenase: tuaD_2 (SAMEA2665130_2083).
- Thiamin monophosphate => Thiamine. Thiamin monophosphate + H2O <=> Thiamine + Orthophosphate (R02135, EC 3.1.3.1). Catalysed by alkaline phosphatase: phoA.
- 8-Amino-7-(carboxyamino)nonanoate => Dethiobiotin. 8-Amino-7-(carboxyamino)nonanoate + ATP <=> Dethiobiotin + ADP + Orthophosphate (R12934, EC 6.3.3.3). Catalysed by dethiobiotin synthetase: bioD1.
- Chorismate => 4-Amino-4-deoxychorismate. Chorismate + L-Glutamine <=> 4-Amino-4-deoxychorismate + L-Glutamate (R01716, EC 2.6.1.85). Catalysed by para-aminobenzoate synthetase component II: pabA (SAMEA2665130_0249); para-aminobenzoate synthetase component I: pabB (SAMEA2665130_1885).
- 4-Amino-4-deoxychorismate => 4-Aminobenzoate. 4-Amino-4-deoxychorismate <=> 4-Aminobenzoate + Pyruvate (R05553, EC 4.1.3.38). Catalysed by 4-amino-4-deoxychorismate lyase: pabC (SAMEA2665130_1843).
- Phylloquinone => Phylloquinol. Phylloquinone + NADH + H+ <=> Phylloquinol + NAD+ (R03816, EC 1.6.5.2). Catalysed by NAD(P)H dehydrogenase (quinone): wrbA (SAMEA2665130_0684).
- GTP => 7,8-Dihydroneopterin 3'-triphosphate. GTP + H2O <=> 7,8-Dihydroneopterin 3'-triphosphate + Formate (R00424, EC 3.5.4.16). Catalysed by GTP cyclohydrolase IA: folE.
- 7,8-Dihydroneopterin 3'-triphosphate => 6-Pyruvoyltetrahydropterin. 7,8-Dihydroneopterin 3'-triphosphate <=> 6-Pyruvoyltetrahydropterin + Triphosphate (R04286, EC 4.2.3.12). Catalysed by 6-pyruvoyltetrahydropterin/6-carboxytetrahydropterin synthase: queD (SAMEA2665130_1260).
- 4-Methyl-5-(2-phosphooxyethyl)thiazole + 4-Amino-5-hydroxymethyl-2-methylpyrimidine diphosphate => Thiamin monophosphate. 4-Amino-5-hydroxymethyl-2-methylpyrimidine diphosphate + 4-Methyl-5-(2-phosphooxyethyl)thiazole <=> Diphosphate + Thiamin monophosphate (R03223, EC 2.5.1.3). Catalysed by thiamine-phosphate pyrophosphorylase: thiE.
- Menaquinone => Menaquinol. Menaquinone + H+ + NADH <=> Menaquinol + NAD+ (R02964, EC 1.6.5.2). Catalysed by NAD(P)H dehydrogenase (quinone): wrbA.
- NAD+ => NADP+. ATP + NAD+ <=> ADP + NADP+ (R00104, EC 2.7.1.23). Catalysed by NAD+ kinase: ppnK (SAMEA2665130_2444).
- Dihydrofolate <=> Folate. Dihydrofolate + NAD+ <=> Folate + NADH + H+ (R02235, EC 1.5.1.3). Catalysed by dihydrofolate reductase: folA.
- Folate => Tetrahydrofolate. Tetrahydrofolate + 2 NAD+ <=> Folate + 2 NADH + 2 H+ (R00937, EC 1.5.1.3). Catalysed by dihydrofolate reductase: folA.
- Tetrahydrofolate <=> THF-L-glutamate. ATP + Tetrahydrofolate + L-Glutamate <=> ADP + Orthophosphate + THF-L-glutamate (R00942, EC 6.3.2.17). Catalysed by dihydrofolate synthase / folylpolyglutamate synthase: folC.
- Folate => Tetrahydrofolate. Tetrahydrofolate + 2 NADP+ <=> Folate + 2 NADPH + 2 H+ (R00940, EC 1.5.1.3). Catalysed by dihydrofolate reductase: folA.
- Dihydrofolate <=> Folate. Dihydrofolate + NADP+ <=> Folate + NADPH + H+ (R02236, EC 1.5.1.3). Catalysed by dihydrofolate reductase: folA.
- UDP-glucuronate <=> UDP-D-galacturonate (R01385, EC 5.1.3.6). Catalysed by UDP-glucuronate 4-epimerase: rffG_1 (SAMEA2665130_2082).
- 4-Amino-5-hydroxymethyl-2-methylpyrimidine => 4-Amino-2-methyl-5-(phosphooxymethyl)pyrimidine. ATP + 4-Amino-5-hydroxymethyl-2-methylpyrimidine <=> ADP + 4-Amino-2-methyl-5-(phosphooxymethyl)pyrimidine (R03471, EC 2.7.1.49). Catalysed by hydroxymethylpyrimidine/phosphomethylpyrimidine kinase: thiD.
- Enzyme N6-(dihydrolipoyl)lysine <=> Enzyme N6-(lipoyl)lysine. Enzyme N6-(dihydrolipoyl)lysine + NAD+ <=> Enzyme N6-(lipoyl)lysine + NADH + H+ (R07618, EC 1.8.1.4). Catalysed by dihydrolipoyl dehydrogenase: lpdA (SAMEA2665130_0415), lpd (SAMEA2665130_2833).
- Pyridoxal <=> Pyridoxal phosphate. ATP + Pyridoxal <=> ADP + Pyridoxal phosphate (R00174, EC 2.7.1.35). Catalysed by pyridoxine kinase: pdxY (SAMEA2665130_2470).
- L-Methionine => S-Adenosyl-L-methionine. Orthophosphate + Diphosphate + S-Adenosyl-L-methionine <=> ATP + L-Methionine + H2O (R00177, EC 2.5.1.6). Catalysed by S-adenosylmethionine synthetase: metK (SAMEA2665130_2498).
- Nicotinamide => Nicotinate. Nicotinamide + H2O <=> Nicotinate + Ammonia (R01268, EC 3.5.1.19). Catalysed by nicotinamidase/pyrazinamidase: SAMEA2665130_2999.
- Nicotinate => Nicotinate D-ribonucleotide. Nicotinate D-ribonucleotide + Diphosphate + ADP + Orthophosphate <=> Nicotinate + 5-Phospho-alpha-D-ribose 1-diphosphate + ATP + H2O + H+ (R01724, EC 6.3.4.21). Catalysed by nicotinate phosphoribosyltransferase: pncB (SAMEA2665130_1947).
- Cob(I)alamin => Cobamide coenzyme. ATP + Cob(I)alamin <=> Triphosphate + Cobamide coenzyme (R01492, EC 2.5.1.17). Catalysed by cob(I)alamin adenosyltransferase: btuR.
- Pyridoxine <=> Pyridoxine phosphate. ATP + Pyridoxine <=> ADP + Pyridoxine phosphate (R01909, EC 2.7.1.35). Catalysed by pyridoxine kinase: pdxY.
- Retinol <=> Retinal. Retinol + NAD+ <=> Retinal + NADH + H+ (R02124, EC 1.1.1.105). Catalysed by all-trans-retinol dehydrogenase (NAD+): fabG_2 (SAMEA2665130_1592).
- L-Cysteine => [Enzyme]-S-sulfanylcysteine. [Enzyme]-cysteine + L-Cysteine <=> [Enzyme]-S-sulfanylcysteine + L-Alanine (R07460, EC 2.8.1.7). Catalysed by cysteine desulfurase: iscS (SAMEA2665130_0564).
- Octanoic acid => [Lipoyl-carrier protein E2]-N6-octanoyl-L-lysine. ATP + Octanoic acid + Lipoyl-carrier protein E2 <=> [Lipoyl-carrier protein E2]-N6-octanoyl-L-lysine + AMP + Diphosphate (R12429, EC 6.3.1.20). Catalysed by lipoate---protein ligase: lplA (SAMEA2665130_1872).
- 7,8-Dihydrobiopterin => Tetrahydrobiopterin. Tetrahydrobiopterin + NADP+ <=> 7,8-Dihydrobiopterin + NADPH + H+ (R11765, EC 1.5.1.3). Catalysed by dihydrofolate reductase: folA.
- THF-polyglutamate <=> THF-polyglutamate. ATP + THF-polyglutamate(n) + L-Glutamate <=> ADP + Orthophosphate + THF-polyglutamate(n+1) (R04241, EC 6.3.2.17). Catalysed by dihydrofolate synthase / folylpolyglutamate synthase: folC.

Modules complete in this genome
- Riboflavin biosynthesis, plants and bacteria, GTP => riboflavin/FMN/FAD (M00125)
- Tetrahydrofolate biosynthesis, GTP => THF (M00126)
- Thiamine biosynthesis, prokaryotes, AIR (+ DXP/tyrosine) => TMP/TPP (M00127)
- Adenine ribonucleotide biosynthesis, IMP => ADP,ATP (M00049)
- De novo pyrimidine biosynthesis, glutamine (+ PRPP) => UMP (M00051)
- Pyrimidine ribonucleotide biosynthesis, UMP => UDP/UTP,CDP/CTP (M00052)
- C1-unit interconversion, prokaryotes (M00140)
- NAD biosynthesis, aspartate => quinolinate => NAD (M00115)
- Menaquinone biosynthesis, chorismate (+ polyprenyl-PP) => menaquinol (M00116)
- Ubiquinone biosynthesis, prokaryotes, chorismate (+ polyprenyl-PP) => ubiquinol (M00117)
- Glutathione biosynthesis, glutamate => glutathione (M00118)
- Pantothenate biosynthesis, valine/L-aspartate => pantothenate (M00119)
- Coenzyme A biosynthesis, pantothenate => CoA (M00120)
- Heme biosynthesis, plants and bacteria, glutamate => heme (M00121)
- Biotin biosynthesis, pimeloyl-ACP/CoA => biotin (M00123)
- Pyridoxal phosphate biosynthesis, erythrose-4P => pyridoxal-P (M00124)
- Pimeloyl-ACP biosynthesis, BioC-BioH pathway, malonyl-ACP => pimeloyl-ACP (M00572)
- Siroheme biosynthesis, glutamyl-tRNA => siroheme (M00846)
- Lipoic acid biosynthesis, plants and bacteria, octanoyl-ACP => dihydrolipoyl-E2/H (M00881)
